One subsystem of Bacteroides sp. 2_1_22 (cgj-tang/MAMBO_MCMC_run), a genome-scale metabolic model of Bacteroides sp.: 5 reactions and 3 genes.
The model file names no subsystems; reactions are grouped by the subsystem or pathway that their identifiers have in BiGG, VMH, KEGG or MetaCyc, so a group may be only a fragment of its pathway.

1. NAD-dependent threonine 4-phosphate dehydrogenase, EC 1.1.1.262
   NAD+ + O-Phospho-4-hydroxy-L-threonine ⇌ 2-Amino-3-oxo-4-phosphonooxybutyrate + H+ + NADH  (cytosol)
   Genes: 0000000.0.peg.3656 [g596]

2. 4-hydroxythreonine-4-phosphate dehydrogenase, EC 1.1.1.262
   2-Amino-3-oxo-4-phosphonooxybutyrate + H+ → 3-Amino-2-oxopropyl phosphate + CO2  (cytosol)

3. pyridoxine 5-phosphate synthase, EC 2.6.99.2
   3-Amino-2-oxopropyl phosphate + 1-deoxy-D-xylulose 5-phosphate → 2 H2O + H+ + Pyridoxine 5'-phosphate + phosphate  (cytosol)
   Genes: 0000000.0.peg.3131 [g565]

4. pyridoxine 5'-phosphate oxidase, EC 1.4.3.5
   O2 + Pyridoxine 5'-phosphate → Hydrogen peroxide + Pyridoxal 5'-phosphate  (cytosol)
   Genes: 0000000.0.peg.4039 [g562]

5. pyridoxamine 5'-phosphate oxidase, EC 1.4.3.5
   H2O + O2 + Pyridoxamine 5'-phosphate → Hydrogen peroxide + Ammonium + Pyridoxal 5'-phosphate  (cytosol)
   Genes: 0000000.0.peg.4039 [g562]

Subsystem: Vitamin B6 metabolism